modelSCE_Glucoseoxidase (edkerk/pcSecYeastSpecies): Transport (part 31 of 47)
Organism: Saccharomyces cerevisiae S288C
9745 reactions and 290 genes.
The model file names no subsystems; reactions are grouped by the subsystem or pathway that their identifiers have in BiGG, VMH, KEGG or MetaCyc, so a group may be only a fragment of its pathway.

6630. YLR386W_Post_translation_PSTA_sec_BIP_NEFS_complex
   22 H2O [cytoplasm] + 22 ATP [cytoplasm] + YLR386W_translocate_3 [cytoplasm] -> 22 H+ [cytoplasm] + 22 phosphate [cytoplasm] + 22 ADP [cytoplasm] + YLR386W [endoplasmic reticulum]

6631. YLR386W_Survaliancecplx formation of misfoled protein_Yos9p_Hrd1p_Hrd3p (YLR386W_ERADL_sec_Sbh1p_Sss1p_Ssh1p_Cdc48p_Ubx2p_Ufd1p_Npl4p_complex)
   8 Ubiquitin_for_Transfer [cytoplasm] + YLR386W_misf_G5 [endoplasmic reticulum] -> 8 Ubiquitin [cytoplasm] + YLR386W_misf_G6 [cytoplasm]

6632. YLR386W_COPII_common_ERGLA_Sec12p_Sar1p_Sec23p_Sec24p_Erv29p COPII formation (YLR386W_COPII_ERGL_sec_Sec13p_Sec31p_Sec16p_Sed4p_Sec5p_Sec17p_complex)
   YLR386W_COP_coated [endoplasmic reticulum] -> YLR386W_COP_coated [cytoplasm]

6633. YLR386W_COPII_common_ERGLA_Ypt1p_Uso1p_bug1p_Bet3p_Bet5p_Trs20p_Trs23p_Trs31p_Trs33p COPII fusion (YLR386W_COPII_ERGL_sec_Ypt1p_Uso1p_bug1p_Bet3p_Bet5p_Trs20p_Trs23p_Trs31p_Trs33p_complex)
   H2O [cytoplasm] + GTP [cytoplasm] + YLR386W_COP_coated [cytoplasm] -> H+ [cytoplasm] + phosphate [cytoplasm] + GDP [cytoplasm] + YLR386W [Golgi]

6634. YLR386W_mature_Direct vacuol transit pathway_Apl6p_Aps3p_Apm3p_Apl5p_Vam3p_Clc1p_Chc1p_Arf1p_Swa2p_Vps1p (YLR386W_ALPtransport_sec_Apl6p_Aps3p_Apm3p_Apl5p_Vam3p_Clc1p_Chc1p_Arf1p_Swa2p_Vps1p_complex)
   4 H2O [cytoplasm] + 4 GTP [cytoplasm] + YLR386W_mature [Golgi] -> 4 H+ [cytoplasm] + 4 phosphate [cytoplasm] + 4 GDP [cytoplasm] + YLR386W_folding [vacuolar membrane]

6635. r_3216_complex_formation
   YLR386W_folding [vacuolar membrane] + YNL325C_folding [vacuolar membrane] -> r_3216_complex [cytoplasm]

6636. r_3217_complex_formation
   YLR386W_folding [vacuolar membrane] + YNL325C_folding [vacuolar membrane] -> r_3217_complex [cytoplasm]

6637. r_3218_complex_formation
   YLR386W_folding [vacuolar membrane] + YNL325C_folding [vacuolar membrane] -> r_3218_complex [cytoplasm]

6638. r_3219_complex_formation
   YLR386W_folding [vacuolar membrane] + YNL325C_folding [vacuolar membrane] -> r_3219_complex [cytoplasm]

6639. r_3220_complex_formation
   YLR386W_folding [vacuolar membrane] + YNL325C_folding [vacuolar membrane] -> r_3220_complex [cytoplasm]

6640. r_3221_complex_formation
   YLR386W_folding [vacuolar membrane] + YNL325C_folding [vacuolar membrane] -> r_3221_complex [cytoplasm]

6641. r_3222_complex_formation
   YLR386W_folding [vacuolar membrane] + YNL325C_folding [vacuolar membrane] -> r_3222_complex [cytoplasm]

6642. r_3223_complex_formation
   YLR386W_folding [vacuolar membrane] + YNL325C_folding [vacuolar membrane] -> r_3223_complex [cytoplasm]

6643. Importing YLR393W into m (YLR393W_importing_m)
   YLR393W_peptide [cytoplasm] -> YLR393W_peptide [mitochondrion]

6644. export YLR393W subunit from m (YLR393W_subunit_export_m)
   YLR393W_subunit [mitochondrion] -> YLR393W_subunit [cytoplasm]

6645. Importing YLR395C into m (YLR395C_importing_m)
   YLR395C_peptide [cytoplasm] -> YLR395C_peptide [mitochondrion]

6646. export YLR395C subunit from m (YLR395C_subunit_export_m)
   YLR395C_subunit [mitochondrion] -> YLR395C_subunit [cytoplasm]

6647. Importing YLR420W into n (YLR420W_importing_n)
   YLR420W_peptide [cytoplasm] -> YLR420W_peptide [nucleus]

6648. export YLR420W subunit from n (YLR420W_subunit_export_n)
   YLR420W_subunit [nucleus] -> YLR420W_subunit [cytoplasm]

6649. YLR447C_Post_translation_PSTA_sec_BIP_NEFS_complex
   9 H2O [cytoplasm] + 9 ATP [cytoplasm] + YLR447C_translocate_3 [cytoplasm] -> 9 H+ [cytoplasm] + 9 phosphate [cytoplasm] + 9 ADP [cytoplasm] + YLR447C [endoplasmic reticulum]

6650. YLR447C_Survaliancecplx formation of misfoled protein_Yos9p_Hrd1p_Hrd3p (YLR447C_ERADL_sec_Sbh1p_Sss1p_Ssh1p_Cdc48p_Ubx2p_Ufd1p_Npl4p_complex)
   8 Ubiquitin_for_Transfer [cytoplasm] + YLR447C_misf_G5 [endoplasmic reticulum] -> 8 Ubiquitin [cytoplasm] + YLR447C_misf_G6 [cytoplasm]

6651. YLR447C_COPII_common_ERGLA_Sec12p_Sar1p_Sec23p_Sec24p_Erv29p COPII formation (YLR447C_COPII_ERGL_sec_Sec13p_Sec31p_Sec16p_Sed4p_Sec5p_Sec17p_complex)
   YLR447C_COP_coated [endoplasmic reticulum] -> YLR447C_COP_coated [cytoplasm]

6652. YLR447C_COPII_common_ERGLA_Ypt1p_Uso1p_bug1p_Bet3p_Bet5p_Trs20p_Trs23p_Trs31p_Trs33p COPII fusion (YLR447C_COPII_ERGL_sec_Ypt1p_Uso1p_bug1p_Bet3p_Bet5p_Trs20p_Trs23p_Trs31p_Trs33p_complex)
   H2O [cytoplasm] + GTP [cytoplasm] + YLR447C_COP_coated [cytoplasm] -> H+ [cytoplasm] + phosphate [cytoplasm] + GDP [cytoplasm] + YLR447C [Golgi]

6653. YLR447C_mature_Direct vacuol transit pathway_Apl6p_Aps3p_Apm3p_Apl5p_Vam3p_Clc1p_Chc1p_Arf1p_Swa2p_Vps1p (YLR447C_ALPtransport_sec_Apl6p_Aps3p_Apm3p_Apl5p_Vam3p_Clc1p_Chc1p_Arf1p_Swa2p_Vps1p_complex)
   4 H2O [cytoplasm] + 4 GTP [cytoplasm] + YLR447C_mature [Golgi] -> 4 H+ [cytoplasm] + 4 phosphate [cytoplasm] + 4 GDP [cytoplasm] + YLR447C_folding [vacuolar membrane]

6654. YLR450W Signal peptidase (YLR450W_co_translation_TC_sec_SPC_complex)
   H2O [cytoplasm] + YLR450W_translocate_3 [cytoplasm] -> YLR450W [endoplasmic reticulum] + YLR450W_sp [endoplasmic reticulum]

6655. YLR450W_export sp to cytosol (YLR450W_export_sp_to_c)
   YLR450W_sp [endoplasmic reticulum] -> YLR450W_sp [cytoplasm]

6656. YLR450W M9 ERADM sec Sbh1p Sss1p Ssh1p Cdc48p Ubx2p Ufd1p Npl4p complex (YLR450W_ERADM_sec_Sbh1p_Sss1p_Ssh1p_Cdc48p_Ubx2p_Ufd1p_Npl4p_complex)
   8 Ubiquitin_for_Transfer [cytoplasm] + YLR450W_M9_misf_G5 [endoplasmic reticulum] -> 8 Ubiquitin [cytoplasm] + YLR450W_M9_misf_G6 [cytoplasm]

6657. YLR450W M9 ERAD sec Dsk2p Rad23p Png1p Uba1p complex (YLR450W_ERAD7A_sec_Dsk2p_Rad23p_Png1p_Uba1p_complex)
   YLR450W_M9_misf_G6 [cytoplasm] -> 4 N-acetyl-alpha-D-glucosamine 1-phosphate [cytoplasm] + 14 D-mannose [endoplasmic reticulum] + YLR450W_misfolding [cytoplasm]

6658. YLR450W_M8_COPII_common_ERGLA_Sec12p_Sar1p_Sec23p_Sec24p_Erv29p COPII formation (YLR450W_COPII_ERGL_sec_Sec13p_Sec31p_Sec16p_Sed4p_Sec5p_Sec17p_complex)
   YLR450W_M8_COP_coated [endoplasmic reticulum] -> YLR450W_M8_COP_coated [cytoplasm]

6659. YLR450W_M8_COPII_common_ERGLA_Ypt1p_Uso1p_bug1p_Bet3p_Bet5p_Trs20p_Trs23p_Trs31p_Trs33p COPII fusion (YLR450W_COPII_ERGL_sec_Ypt1p_Uso1p_bug1p_Bet3p_Bet5p_Trs20p_Trs23p_Trs31p_Trs33p_complex)
   H2O [cytoplasm] + GTP [cytoplasm] + YLR450W_M8_COP_coated [cytoplasm] -> H+ [cytoplasm] + phosphate [cytoplasm] + GDP [cytoplasm] + YLR450W_M8 [Golgi]

6660. YLR450W M8 GNG G4 mature GLER COPI formation Arf1p Gea1p Gea2p Rer1p Erd2p Cop1p Sec26p Sec27p Sec21p Ret2p Sec28p Ret3p (YLR450W_GLER_COPI_formation_sec_Arf1p_Gea1p_Gea2p_Rer1p_Erd2p_Cop1p_Sec26p_Sec27p_Sec21p_Ret2p_Sec28p_Ret3p_complex)
   2 H2O [cytoplasm] + 2 GTP [cytoplasm] + YLR450W_M8_GNG_G4_mature [Golgi] -> 2 H+ [cytoplasm] + 2 phosphate [cytoplasm] + 2 GDP [cytoplasm] + YLR450W_M8_GNG_G4_mature_COPI_G1 [cytoplasm]

6661. YLR450W M8 GNG G4 mature GLER COPI uncoating and fission Rer1p Ret2p Cop1p Sec27p Sec21p Bet1p (YLR450W_GLER_COPI_uncoating_and_fission_sec_Rer1p_Ret2p_Cop1p_Sec27p_Sec21p_Bet1p_complex)
   YLR450W_M8_GNG_G4_mature_COPI_G1 [cytoplasm] -> YLR450W_mature [endoplasmic reticulum]

6662. YLR450W_M8_GNG_G4_mature_GLER3_final demand (YLR450W_GLER3_Final_demand)
   YLR450W_mature [endoplasmic reticulum] -> YLR450W_folding [endoplasmic reticulum membrane]

6663. r_0558_1_complex_formation
   YLR450W_folding [endoplasmic reticulum membrane] -> r_0558_1_complex [cytoplasm]

6664. Importing YML004C into n (YML004C_importing_n)
   YML004C_peptide [cytoplasm] -> YML004C_peptide [nucleus]

6665. export YML004C subunit from n (YML004C_subunit_export_n)
   YML004C_subunit [nucleus] -> YML004C_subunit [cytoplasm]

6666. Importing YML008C into m (YML008C_importing_m)
   YML008C_peptide [cytoplasm] -> YML008C_peptide [mitochondrion]

6667. export YML008C subunit from m (YML008C_subunit_export_m)
   YML008C_subunit [mitochondrion] -> YML008C_subunit [cytoplasm]

6668. Importing YML042W into m (YML042W_importing_m)
   YML042W_peptide [cytoplasm] -> YML042W_peptide [mitochondrion]

6669. export YML042W subunit from m (YML042W_subunit_export_m)
   YML042W_subunit [mitochondrion] -> YML042W_subunit [cytoplasm]

6670. Importing YML054C into m (YML054C_importing_m)
   YML054C_peptide [cytoplasm] -> YML054C_peptide [mitochondrion]

6671. export YML054C subunit from m (YML054C_subunit_export_m)
   YML054C_subunit [mitochondrion] -> YML054C_subunit [cytoplasm]

6672. YML059C_Post_translation_PSTA_sec_BIP_NEFS_complex
   42 H2O [cytoplasm] + 42 ATP [cytoplasm] + YML059C_translocate_3 [cytoplasm] -> 42 H+ [cytoplasm] + 42 phosphate [cytoplasm] + 42 ADP [cytoplasm] + YML059C [endoplasmic reticulum]

6673. YML059C_ERADM_sec_Sbh1p_Sss1p_Ssh1p_Cdc48p_Ubx2p_Ufd1p_Npl4p_complex
   8 Ubiquitin_for_Transfer [cytoplasm] + YML059C_misf_G5 [endoplasmic reticulum] -> 8 Ubiquitin [cytoplasm] + YML059C_misf_G6 [cytoplasm]

6674. YML059C_COPII_common_ERGLA_Sec12p_Sar1p_Sec23p_Sec24p_Erv29p COPII formation (YML059C_COPII_ERGL_sec_Sec13p_Sec31p_Sec16p_Sed4p_Sec5p_Sec17p_complex)
   YML059C_COP_coated [endoplasmic reticulum] -> YML059C_COP_coated [cytoplasm]

6675. YML059C_COPII_common_ERGLA_Ypt1p_Uso1p_bug1p_Bet3p_Bet5p_Trs20p_Trs23p_Trs31p_Trs33p COPII fusion (YML059C_COPII_ERGL_sec_Ypt1p_Uso1p_bug1p_Bet3p_Bet5p_Trs20p_Trs23p_Trs31p_Trs33p_complex)
   H2O [cytoplasm] + GTP [cytoplasm] + YML059C_COP_coated [cytoplasm] -> H+ [cytoplasm] + phosphate [cytoplasm] + GDP [cytoplasm] + YML059C [Golgi]

6676. YML059C mature GLER COPI formation Arf1p Gea1p Gea2p Rer1p Erd2p Cop1p Sec26p Sec27p Sec21p Ret2p Sec28p Ret3p (YML059C_GLER_COPI_formation_sec_Arf1p_Gea1p_Gea2p_Rer1p_Erd2p_Cop1p_Sec26p_Sec27p_Sec21p_Ret2p_Sec28p_Ret3p_complex)
   2 H2O [cytoplasm] + 2 GTP [cytoplasm] + YML059C_mature [Golgi] -> 2 H+ [cytoplasm] + 2 phosphate [cytoplasm] + 2 GDP [cytoplasm] + YML059C_mature_COPI_G1 [cytoplasm]

6677. YML059C mature GLER COPI uncoating and fission Rer1p Ret2p Cop1p Sec27p Sec21p Bet1p (YML059C_GLER_COPI_uncoating_and_fission_sec_Rer1p_Ret2p_Cop1p_Sec27p_Sec21p_Bet1p_complex)
   YML059C_mature_COPI_G1 [cytoplasm] -> YML059C_mature [endoplasmic reticulum]

6678. YML059C_mature_GLER3_final demand (YML059C_GLER3_Final_demand)
   YML059C_mature [endoplasmic reticulum] -> YML059C_folding [endoplasmic reticulum membrane]

6679. r_3022_complex_formation
   YML059C_folding [endoplasmic reticulum membrane] -> r_3022_complex [cytoplasm]

6680. r_3023_complex_formation
   YML059C_folding [endoplasmic reticulum membrane] -> r_3023_complex [cytoplasm]

6681. r_3024_complex_formation
   YML059C_folding [endoplasmic reticulum membrane] -> r_3024_complex [cytoplasm]

6682. r_3025_complex_formation
   YML059C_folding [endoplasmic reticulum membrane] -> r_3025_complex [cytoplasm]

6683. r_3026_complex_formation
   YML059C_folding [endoplasmic reticulum membrane] -> r_3026_complex [cytoplasm]

6684. r_3027_complex_formation
   YML059C_folding [endoplasmic reticulum membrane] -> r_3027_complex [cytoplasm]

6685. r_3028_complex_formation
   YML059C_folding [endoplasmic reticulum membrane] -> r_3028_complex [cytoplasm]

6686. r_3029_complex_formation
   YML059C_folding [endoplasmic reticulum membrane] -> r_3029_complex [cytoplasm]

6687. r_3030_complex_formation
   YML059C_folding [endoplasmic reticulum membrane] -> r_3030_complex [cytoplasm]

6688. r_3031_complex_formation
   YML059C_folding [endoplasmic reticulum membrane] -> r_3031_complex [cytoplasm]

6689. r_3032_complex_formation
   YML059C_folding [endoplasmic reticulum membrane] -> r_3032_complex [cytoplasm]

6690. r_3033_complex_formation
   YML059C_folding [endoplasmic reticulum membrane] -> r_3033_complex [cytoplasm]

6691. YML075C Signal peptidase (YML075C_co_translation_TC_sec_SPC_complex)
   H2O [cytoplasm] + YML075C_translocate_3 [cytoplasm] -> YML075C [endoplasmic reticulum] + YML075C_sp [endoplasmic reticulum]

6692. YML075C_export sp to cytosol (YML075C_export_sp_to_c)
   YML075C_sp [endoplasmic reticulum] -> YML075C_sp [cytoplasm]

6693. YML075C M9 ERADM sec Sbh1p Sss1p Ssh1p Cdc48p Ubx2p Ufd1p Npl4p complex (YML075C_ERADM_sec_Sbh1p_Sss1p_Ssh1p_Cdc48p_Ubx2p_Ufd1p_Npl4p_complex)
   8 Ubiquitin_for_Transfer [cytoplasm] + YML075C_M9_misf_G5 [endoplasmic reticulum] -> 8 Ubiquitin [cytoplasm] + YML075C_M9_misf_G6 [cytoplasm]

6694. YML075C M9 ERAD sec Dsk2p Rad23p Png1p Uba1p complex (YML075C_ERAD7A_sec_Dsk2p_Rad23p_Png1p_Uba1p_complex)
   YML075C_M9_misf_G6 [cytoplasm] -> 12 N-acetyl-alpha-D-glucosamine 1-phosphate [cytoplasm] + 42 D-mannose [endoplasmic reticulum] + YML075C_misfolding [cytoplasm]

6695. YML075C_M8_COPII_common_ERGLA_Sec12p_Sar1p_Sec23p_Sec24p_Erv29p COPII formation (YML075C_COPII_ERGL_sec_Sec13p_Sec31p_Sec16p_Sed4p_Sec5p_Sec17p_complex)
   YML075C_M8_COP_coated [endoplasmic reticulum] -> YML075C_M8_COP_coated [cytoplasm]

6696. YML075C_M8_COPII_common_ERGLA_Ypt1p_Uso1p_bug1p_Bet3p_Bet5p_Trs20p_Trs23p_Trs31p_Trs33p COPII fusion (YML075C_COPII_ERGL_sec_Ypt1p_Uso1p_bug1p_Bet3p_Bet5p_Trs20p_Trs23p_Trs31p_Trs33p_complex)
   H2O [cytoplasm] + GTP [cytoplasm] + YML075C_M8_COP_coated [cytoplasm] -> H+ [cytoplasm] + phosphate [cytoplasm] + GDP [cytoplasm] + YML075C_M8 [Golgi]

6697. YML075C M8 GNG G4 mature GLER COPI formation Arf1p Gea1p Gea2p Rer1p Erd2p Cop1p Sec26p Sec27p Sec21p Ret2p Sec28p Ret3p (YML075C_GLER_COPI_formation_sec_Arf1p_Gea1p_Gea2p_Rer1p_Erd2p_Cop1p_Sec26p_Sec27p_Sec21p_Ret2p_Sec28p_Ret3p_complex)
   2 H2O [cytoplasm] + 2 GTP [cytoplasm] + YML075C_M8_GNG_G4_mature [Golgi] -> 2 H+ [cytoplasm] + 2 phosphate [cytoplasm] + 2 GDP [cytoplasm] + YML075C_M8_GNG_G4_mature_COPI_G1 [cytoplasm]

6698. YML075C M8 GNG G4 mature GLER COPI uncoating and fission Rer1p Ret2p Cop1p Sec27p Sec21p Bet1p (YML075C_GLER_COPI_uncoating_and_fission_sec_Rer1p_Ret2p_Cop1p_Sec27p_Sec21p_Bet1p_complex)
   YML075C_M8_GNG_G4_mature_COPI_G1 [cytoplasm] -> YML075C_mature [endoplasmic reticulum]

6699. YML075C_M8_GNG_G4_mature_GLER3_final demand (YML075C_GLER3_Final_demand)
   YML075C_mature [endoplasmic reticulum] -> YML075C_folding [endoplasmic reticulum membrane]

6700. r_0558_2_complex_formation
   YML075C_folding [endoplasmic reticulum membrane] -> r_0558_2_complex [cytoplasm]

6701. Importing YML081C_A into m (YML081C_A_importing_m)
   YML081C_A_peptide [cytoplasm] -> YML081C_A_peptide [mitochondrion]

6702. export YML081C_A subunit from m (YML081C_A_subunit_export_m)
   YML081C_A_subunit [mitochondrion] -> YML081C_A_subunit [cytoplasm]

6703. Importing YML082W into n (YML082W_importing_n)
   YML082W_peptide [cytoplasm] -> YML082W_peptide [nucleus]

6704. export YML082W subunit from n (YML082W_subunit_export_n)
   YML082W_subunit [nucleus] -> YML082W_subunit [cytoplasm]

6705. Importing YML086C into m (YML086C_importing_m)
   YML086C_peptide [cytoplasm] -> YML086C_peptide [mitochondrion]

6706. export YML086C subunit from m (YML086C_subunit_export_m)
   YML086C_subunit [mitochondrion] -> YML086C_subunit [cytoplasm]

6707. Importing YML106W into n (YML106W_importing_n)
   YML106W_peptide [cytoplasm] -> YML106W_peptide [nucleus]

6708. export YML106W subunit from n (YML106W_subunit_export_n)
   YML106W_subunit [nucleus] -> YML106W_subunit [cytoplasm]

6709. Importing YML110C into m (YML110C_importing_m)
   YML110C_peptide [cytoplasm] -> YML110C_peptide [mitochondrion]

6710. export YML110C subunit from m (YML110C_subunit_export_m)
   YML110C_subunit [mitochondrion] -> YML110C_subunit [cytoplasm]

6711. Importing YML120C into m (YML120C_importing_m)
   YML120C_peptide [cytoplasm] -> YML120C_peptide [mitochondrion]

6712. export YML120C subunit from m (YML120C_subunit_export_m)
   YML120C_subunit [mitochondrion] -> YML120C_subunit [cytoplasm]

6713. YML123C_Post_translation_PSTA_sec_BIP_NEFS_complex
   15 H2O [cytoplasm] + 15 ATP [cytoplasm] + YML123C_translocate_3 [cytoplasm] -> 15 H+ [cytoplasm] + 15 phosphate [cytoplasm] + 15 ADP [cytoplasm] + YML123C [endoplasmic reticulum]

6714. YML123C_Survaliancecplx formation of misfoled protein_Yos9p_Hrd1p_Hrd3p (YML123C_ERADL_sec_Sbh1p_Sss1p_Ssh1p_Cdc48p_Ubx2p_Ufd1p_Npl4p_complex)
   8 Ubiquitin_for_Transfer [cytoplasm] + YML123C_misf_G5 [endoplasmic reticulum] -> 8 Ubiquitin [cytoplasm] + YML123C_misf_G6 [cytoplasm]

6715. YML123C_COPII_common_ERGLA_Sec12p_Sar1p_Sec23p_Sec24p_Erv29p COPII formation (YML123C_COPII_ERGL_sec_Sec13p_Sec31p_Sec16p_Sed4p_Sec5p_Sec17p_complex)
   YML123C_COP_coated [endoplasmic reticulum] -> YML123C_COP_coated [cytoplasm]

6716. YML123C_COPII_common_ERGLA_Ypt1p_Uso1p_bug1p_Bet3p_Bet5p_Trs20p_Trs23p_Trs31p_Trs33p COPII fusion (YML123C_COPII_ERGL_sec_Ypt1p_Uso1p_bug1p_Bet3p_Bet5p_Trs20p_Trs23p_Trs31p_Trs33p_complex)
   H2O [cytoplasm] + GTP [cytoplasm] + YML123C_COP_coated [cytoplasm] -> H+ [cytoplasm] + phosphate [cytoplasm] + GDP [cytoplasm] + YML123C [Golgi]

6717. YML123C mature LDSV Arf1p Sec3p Sec5p Sec6p Sec8p Sec10p Sec15p Exo70p Exo84p Sec4p Chc1p Clc1p (YML123C_LDSV_sec_Arf1p_Sec3p_Sec5p_Sec6p_Sec8p_Sec10p_Sec15p_Exo70p_Exo84p_Sec4p_Chc1p_Clc1p_complex)
   H2O [cytoplasm] + GTP [cytoplasm] + YML123C_mature [Golgi] -> H+ [cytoplasm] + phosphate [cytoplasm] + GDP [cytoplasm] + YML123C_folding [cell envelope]

6718. r_1244_4_fwd_complex_formation
   YML123C_folding [cell envelope] -> r_1244_4_fwd_complex [cytoplasm]

6719. r_1244_4_rvs_complex_formation
   YML123C_folding [cell envelope] -> r_1244_4_rvs_complex [cytoplasm]

6720. r_3605_3_fwd_complex_formation
   YML123C_folding [cell envelope] -> r_3605_3_fwd_complex [cytoplasm]

6721. r_3605_3_rvs_complex_formation
   YML123C_folding [cell envelope] -> r_3605_3_rvs_complex [cytoplasm]

6722. YML125C Signal peptidase (YML125C_co_translation_TC_sec_SPC_complex)
   H2O [cytoplasm] + YML125C_translocate_3 [cytoplasm] -> YML125C [endoplasmic reticulum] + YML125C_sp [endoplasmic reticulum]

6723. YML125C_export sp to cytosol (YML125C_export_sp_to_c)
   YML125C_sp [endoplasmic reticulum] -> YML125C_sp [cytoplasm]

6724. YML125C_Survaliancecplx formation of misfoled protein_Yos9p_Hrd1p_Hrd3p (YML125C_ERADL_sec_Sbh1p_Sss1p_Ssh1p_Cdc48p_Ubx2p_Ufd1p_Npl4p_complex)
   8 Ubiquitin_for_Transfer [cytoplasm] + YML125C_misf_G5 [endoplasmic reticulum] -> 8 Ubiquitin [cytoplasm] + YML125C_misf_G6 [cytoplasm]

6725. YML125C_COPII_common_ERGLA_Sec12p_Sar1p_Sec23p_Sec24p_Erv29p COPII formation (YML125C_COPII_ERGL_sec_Sec13p_Sec31p_Sec16p_Sed4p_Sec5p_Sec17p_complex)
   YML125C_COP_coated [endoplasmic reticulum] -> YML125C_COP_coated [cytoplasm]

6726. YML125C_COPII_common_ERGLA_Ypt1p_Uso1p_bug1p_Bet3p_Bet5p_Trs20p_Trs23p_Trs31p_Trs33p COPII fusion (YML125C_COPII_ERGL_sec_Ypt1p_Uso1p_bug1p_Bet3p_Bet5p_Trs20p_Trs23p_Trs31p_Trs33p_complex)
   H2O [cytoplasm] + GTP [cytoplasm] + YML125C_COP_coated [cytoplasm] -> H+ [cytoplasm] + phosphate [cytoplasm] + GDP [cytoplasm] + YML125C [Golgi]

6727. YML125C mature LDSV Arf1p Sec3p Sec5p Sec6p Sec8p Sec10p Sec15p Exo70p Exo84p Sec4p Chc1p Clc1p (YML125C_LDSV_sec_Arf1p_Sec3p_Sec5p_Sec6p_Sec8p_Sec10p_Sec15p_Exo70p_Exo84p_Sec4p_Chc1p_Clc1p_complex)
   H2O [cytoplasm] + GTP [cytoplasm] + YML125C_mature [Golgi] -> H+ [cytoplasm] + phosphate [cytoplasm] + GDP [cytoplasm] + YML125C_folding [cell envelope]

6728. r_4196_2_fwd_complex_formation
   YML125C_folding [cell envelope] -> r_4196_2_fwd_complex [cytoplasm]

6729. r_4196_2_rvs_complex_formation
   YML125C_folding [cell envelope] -> r_4196_2_rvs_complex [cytoplasm]

6730. r_4197_3_fwd_complex_formation
   YML125C_folding [cell envelope] -> r_4197_3_fwd_complex [cytoplasm]

6731. r_4197_3_rvs_complex_formation
   YML125C_folding [cell envelope] -> r_4197_3_rvs_complex [cytoplasm]

6732. Importing YML126C into n (YML126C_importing_n)
   YML126C_peptide [cytoplasm] -> YML126C_peptide [nucleus]

6733. export YML126C subunit from n (YML126C_subunit_export_n)
   YML126C_subunit [nucleus] -> YML126C_subunit [cytoplasm]

6734. YML130C Signal peptidase (YML130C_co_translation_TC_sec_SPC_complex)
   H2O [cytoplasm] + YML130C_translocate_3 [cytoplasm] -> YML130C [endoplasmic reticulum] + YML130C_sp [endoplasmic reticulum]

6735. YML130C_export sp to cytosol (YML130C_export_sp_to_c)
   YML130C_sp [endoplasmic reticulum] -> YML130C_sp [cytoplasm]

6736. YML130C_DSB_M9_Survaliancecplx formation of misfoled protein_Yos9p_Hrd1p_Hrd3p (YML130C_ERADL_sec_Sbh1p_Sss1p_Ssh1p_Cdc48p_Ubx2p_Ufd1p_Npl4p_complex)
   8 Ubiquitin_for_Transfer [cytoplasm] + YML130C_DSB_M9_misf_G5 [endoplasmic reticulum] -> 8 Ubiquitin [cytoplasm] + YML130C_DSB_M9_misf_G6 [cytoplasm]

6737. YML130C DSB M9 ERAD sec Dsk2p Rad23p Png1p Uba1p complex (YML130C_ERAD7A_sec_Dsk2p_Rad23p_Png1p_Uba1p_complex)
   YML130C_DSB_M9_misf_G6 [cytoplasm] -> 18 N-acetyl-alpha-D-glucosamine 1-phosphate [cytoplasm] + 63 D-mannose [endoplasmic reticulum] + YML130C_misfolding [cytoplasm]

6738. YML130C_DSB_M8_COPII_common_ERGLA_Sec12p_Sar1p_Sec23p_Sec24p_Erv29p COPII formation (YML130C_COPII_ERGL_sec_Sec13p_Sec31p_Sec16p_Sed4p_Sec5p_Sec17p_complex)
   YML130C_DSB_M8_COP_coated [endoplasmic reticulum] -> YML130C_DSB_M8_COP_coated [cytoplasm]

6739. YML130C_DSB_M8_COPII_common_ERGLA_Ypt1p_Uso1p_bug1p_Bet3p_Bet5p_Trs20p_Trs23p_Trs31p_Trs33p COPII fusion (YML130C_COPII_ERGL_sec_Ypt1p_Uso1p_bug1p_Bet3p_Bet5p_Trs20p_Trs23p_Trs31p_Trs33p_complex)
   H2O [cytoplasm] + GTP [cytoplasm] + YML130C_DSB_M8_COP_coated [cytoplasm] -> H+ [cytoplasm] + phosphate [cytoplasm] + GDP [cytoplasm] + YML130C_DSB_M8 [Golgi]

6740. YML130C DSB M8 GNG G4 mature GLER COPI formation Arf1p Gea1p Gea2p Rer1p Erd2p Cop1p Sec26p Sec27p Sec21p Ret2p Sec28p Ret3p (YML130C_GLER_COPI_formation_sec_Arf1p_Gea1p_Gea2p_Rer1p_Erd2p_Cop1p_Sec26p_Sec27p_Sec21p_Ret2p_Sec28p_Ret3p_complex)
   2 H2O [cytoplasm] + 2 GTP [cytoplasm] + YML130C_DSB_M8_GNG_G4_mature [Golgi] -> 2 H+ [cytoplasm] + 2 phosphate [cytoplasm] + 2 GDP [cytoplasm] + YML130C_DSB_M8_GNG_G4_mature_COPI_G1 [cytoplasm]

6741. YML130C DSB M8 GNG G4 mature GLER COPI uncoating and fission Rer1p Ret2p Cop1p Sec27p Sec21p Bet1p (YML130C_GLER_COPI_uncoating_and_fission_sec_Rer1p_Ret2p_Cop1p_Sec27p_Sec21p_Bet1p_complex)
   YML130C_DSB_M8_GNG_G4_mature_COPI_G1 [cytoplasm] -> YML130C_mature [endoplasmic reticulum]

6742. YML130C_DSB_M8_GNG_G4_mature_GLER3_final demand (YML130C_GLER3_Final_demand)
   YML130C_mature [endoplasmic reticulum] -> YML130C_folding [endoplasmic reticulum membrane]

6743. sec_PDI1_ERV2_Ero1p_complex_formation
   YCL043C_folding [endoplasmic reticulum] + YML130C_folding [endoplasmic reticulum membrane] + YPR037C_folding [endoplasmic reticulum membrane] -> sec_PDI1_ERV2_Ero1p_complex [endoplasmic reticulum]

6744. sec_pdi1p_ero1p_complex_formation
   2 YCL043C_folding [endoplasmic reticulum] + YML130C_folding [endoplasmic reticulum membrane] -> sec_pdi1p_ero1p_complex [endoplasmic reticulum]

6745. YMR006C Signal peptidase (YMR006C_co_translation_TC_sec_SPC_complex)
   H2O [cytoplasm] + YMR006C_translocate_3 [cytoplasm] -> YMR006C [endoplasmic reticulum] + YMR006C_sp [endoplasmic reticulum]

6746. YMR006C_export sp to cytosol (YMR006C_export_sp_to_c)
   YMR006C_sp [endoplasmic reticulum] -> YMR006C_sp [cytoplasm]

6747. YMR006C_GPI_removes the acyl chain from the inositol_Bst1p (YMR006C_GPIRII_sec_Bst1p_complex)
   YMR006C_GPI_G1 [endoplasmic reticulum] -> palmitate [endoplasmic reticulum membrane] + YMR006C_GPI_G2 [endoplasmic reticulum]

6748. YMR006C_GPI_G6_M9_Survaliancecplx formation of misfoled protein_Yos9p_Hrd1p_Hrd3p (YMR006C_ERADL_sec_Sbh1p_Sss1p_Ssh1p_Cdc48p_Ubx2p_Ufd1p_Npl4p_complex)
   8 Ubiquitin_for_Transfer [cytoplasm] + YMR006C_GPI_G6_M9_misf_G5 [endoplasmic reticulum] -> 8 Ubiquitin [cytoplasm] + YMR006C_GPI_G6_M9_misf_G6 [cytoplasm]

6749. YMR006C GPI G6 M9 ERAD sec Dsk2p Rad23p Png1p Uba1p complex (YMR006C_ERAD7A_sec_Dsk2p_Rad23p_Png1p_Uba1p_complex)
   YMR006C_GPI_G6_M9_misf_G6 [cytoplasm] -> 50 N-acetyl-alpha-D-glucosamine 1-phosphate [cytoplasm] + 175 D-mannose [endoplasmic reticulum] + YMR006C_misfolding [cytoplasm]

6750. YMR006C_GPI_G6_M8_COPII_GPI_ERGLB_Sec13p_Sec31p_Sec16p_Sed4p_Sec5p_Sec17p COPII formation (YMR006C_COPII_ERGL_sec_Sec13p_Sec31p_Sec16p_Sed4p_Sec5p_Sec17p_complex)
   YMR006C_GPI_G6_M8_GPI_G1_COP [endoplasmic reticulum] -> YMR006C_GPI_G6_M8_GPI_G2_COP [cytoplasm]

6751. YMR006C_GPI_G6_M8_COPII_GPI_ERGLB_Ypt1p_Uso1p_bug1p_Bet3p_Bet5p_Trs20p_Trs23p_Trs31p_Trs33p COPII fusion (YMR006C_COPII_ERGL_sec_Ypt1p_Uso1p_bug1p_Bet3p_Bet5p_Trs20p_Trs23p_Trs31p_Trs33p_complex)
   H2O [cytoplasm] + GTP [cytoplasm] + YMR006C_GPI_G6_M8_GPI_G2_COP [cytoplasm] -> H+ [cytoplasm] + phosphate [cytoplasm] + GDP [cytoplasm] + YMR006C_GPI_G6_M8 [Golgi]

6752. YMR006C GPI G6 M8 GNG G4 mature HDSVI Arf1p Pep12p Swa2p Chc1p Clc1p Apl4p Apl2p Apm1p Aps1p (YMR006C_HDSVI_sec_Arf1p_Pep12p_Swa2p_Chc1p_Clc1p_Apl4p_Apl2p_Apm1p_Aps1p_complex)
   H2O [cytoplasm] + GTP [cytoplasm] + YMR006C_GPI_G6_M8_GNG_G4_mature [Golgi] -> H+ [cytoplasm] + phosphate [cytoplasm] + GDP [cytoplasm] + YMR006C_GPI_G6_M8_GNG_G4_mature [cell envelope]

6753. YMR006C GPI G6 M8 GNG G4 mature HDSVII Vps1p Chc1p Clc1p (YMR006C_HDSVII_sec_Vps1p_Chc1p_Clc1p_complex)
   H2O [cytoplasm] + GTP [cytoplasm] + YMR006C_GPI_G6_M8_GNG_G4_mature [cell envelope] -> H+ [cytoplasm] + phosphate [cytoplasm] + GDP [cytoplasm] + YMR006C_folding [extracellular]

6754. r_3046_1_complex_formation
   YMR006C_folding [extracellular] -> r_3046_1_complex [cytoplasm]

6755. r_3047_1_complex_formation
   YMR006C_folding [extracellular] -> r_3047_1_complex [cytoplasm]

6756. r_3048_1_complex_formation
   YMR006C_folding [extracellular] -> r_3048_1_complex [cytoplasm]

6757. r_3049_1_complex_formation
   YMR006C_folding [extracellular] -> r_3049_1_complex [cytoplasm]

6758. r_3050_1_complex_formation
   YMR006C_folding [extracellular] -> r_3050_1_complex [cytoplasm]

6759. r_3051_1_complex_formation
   YMR006C_folding [extracellular] -> r_3051_1_complex [cytoplasm]

6760. r_3052_1_complex_formation
   YMR006C_folding [extracellular] -> r_3052_1_complex [cytoplasm]

6761. r_3053_1_complex_formation
   YMR006C_folding [extracellular] -> r_3053_1_complex [cytoplasm]

6762. r_3054_1_complex_formation
   YMR006C_folding [extracellular] -> r_3054_1_complex [cytoplasm]

6763. r_3055_1_complex_formation
   YMR006C_folding [extracellular] -> r_3055_1_complex [cytoplasm]

6764. r_3056_1_complex_formation
   YMR006C_folding [extracellular] -> r_3056_1_complex [cytoplasm]

6765. r_3057_1_complex_formation
   YMR006C_folding [extracellular] -> r_3057_1_complex [cytoplasm]

6766. r_3058_1_complex_formation
   YMR006C_folding [extracellular] -> r_3058_1_complex [cytoplasm]

6767. r_3059_1_complex_formation
   YMR006C_folding [extracellular] -> r_3059_1_complex [cytoplasm]

6768. r_3060_1_complex_formation
   YMR006C_folding [extracellular] -> r_3060_1_complex [cytoplasm]

6769. r_3061_1_complex_formation
   YMR006C_folding [extracellular] -> r_3061_1_complex [cytoplasm]

6770. r_3062_1_complex_formation
   YMR006C_folding [extracellular] -> r_3062_1_complex [cytoplasm]

6771. r_3063_1_complex_formation
   YMR006C_folding [extracellular] -> r_3063_1_complex [cytoplasm]

6772. r_3064_1_complex_formation
   YMR006C_folding [extracellular] -> r_3064_1_complex [cytoplasm]

6773. r_3065_1_complex_formation
   YMR006C_folding [extracellular] -> r_3065_1_complex [cytoplasm]

6774. r_3066_1_complex_formation
   YMR006C_folding [extracellular] -> r_3066_1_complex [cytoplasm]

6775. r_3067_1_complex_formation
   YMR006C_folding [extracellular] -> r_3067_1_complex [cytoplasm]

6776. r_3068_1_complex_formation
   YMR006C_folding [extracellular] -> r_3068_1_complex [cytoplasm]

6777. r_3069_1_complex_formation
   YMR006C_folding [extracellular] -> r_3069_1_complex [cytoplasm]

6778. YMR008C Signal peptidase (YMR008C_co_translation_TC_sec_SPC_complex)
   H2O [cytoplasm] + YMR008C_translocate_3 [cytoplasm] -> YMR008C [endoplasmic reticulum] + YMR008C_sp [endoplasmic reticulum]

6779. YMR008C_export sp to cytosol (YMR008C_export_sp_to_c)
   YMR008C_sp [endoplasmic reticulum] -> YMR008C_sp [cytoplasm]

6780. YMR008C_GPI_removes the acyl chain from the inositol_Bst1p (YMR008C_GPIRII_sec_Bst1p_complex)
   YMR008C_GPI_G1 [endoplasmic reticulum] -> palmitate [endoplasmic reticulum membrane] + YMR008C_GPI_G2 [endoplasmic reticulum]

6781. YMR008C_GPI_G6_M9_Survaliancecplx formation of misfoled protein_Yos9p_Hrd1p_Hrd3p (YMR008C_ERADL_sec_Sbh1p_Sss1p_Ssh1p_Cdc48p_Ubx2p_Ufd1p_Npl4p_complex)
   8 Ubiquitin_for_Transfer [cytoplasm] + YMR008C_GPI_G6_M9_misf_G5 [endoplasmic reticulum] -> 8 Ubiquitin [cytoplasm] + YMR008C_GPI_G6_M9_misf_G6 [cytoplasm]

6782. YMR008C GPI G6 M9 ERAD sec Dsk2p Rad23p Png1p Uba1p complex (YMR008C_ERAD7A_sec_Dsk2p_Rad23p_Png1p_Uba1p_complex)
   YMR008C_GPI_G6_M9_misf_G6 [cytoplasm] -> 38 N-acetyl-alpha-D-glucosamine 1-phosphate [cytoplasm] + 133 D-mannose [endoplasmic reticulum] + YMR008C_misfolding [cytoplasm]

6783. YMR008C_GPI_G6_M8_COPII_GPI_ERGLB_Sec13p_Sec31p_Sec16p_Sed4p_Sec5p_Sec17p COPII formation (YMR008C_COPII_ERGL_sec_Sec13p_Sec31p_Sec16p_Sed4p_Sec5p_Sec17p_complex)
   YMR008C_GPI_G6_M8_GPI_G1_COP [endoplasmic reticulum] -> YMR008C_GPI_G6_M8_GPI_G2_COP [cytoplasm]

6784. YMR008C_GPI_G6_M8_COPII_GPI_ERGLB_Ypt1p_Uso1p_bug1p_Bet3p_Bet5p_Trs20p_Trs23p_Trs31p_Trs33p COPII fusion (YMR008C_COPII_ERGL_sec_Ypt1p_Uso1p_bug1p_Bet3p_Bet5p_Trs20p_Trs23p_Trs31p_Trs33p_complex)
   H2O [cytoplasm] + GTP [cytoplasm] + YMR008C_GPI_G6_M8_GPI_G2_COP [cytoplasm] -> H+ [cytoplasm] + phosphate [cytoplasm] + GDP [cytoplasm] + YMR008C_GPI_G6_M8 [Golgi]

6785. YMR008C GPI G6 M8 GNG G4 mature LDSV Arf1p Sec3p Sec5p Sec6p Sec8p Sec10p Sec15p Exo70p Exo84p Sec4p Chc1p Clc1p (YMR008C_LDSV_sec_Arf1p_Sec3p_Sec5p_Sec6p_Sec8p_Sec10p_Sec15p_Exo70p_Exo84p_Sec4p_Chc1p_Clc1p_complex)
   H2O [cytoplasm] + GTP [cytoplasm] + YMR008C_GPI_G6_M8_GNG_G4_mature [Golgi] -> H+ [cytoplasm] + phosphate [cytoplasm] + GDP [cytoplasm] + YMR008C_folding [cell envelope]

6786. r_3034_complex_formation
   YMR008C_folding [cell envelope] -> r_3034_complex [cytoplasm]

6787. r_3035_complex_formation
   YMR008C_folding [cell envelope] -> r_3035_complex [cytoplasm]

6788. r_3036_complex_formation
   YMR008C_folding [cell envelope] -> r_3036_complex [cytoplasm]

6789. r_3037_complex_formation
   YMR008C_folding [cell envelope] -> r_3037_complex [cytoplasm]

6790. r_3038_complex_formation
   YMR008C_folding [cell envelope] -> r_3038_complex [cytoplasm]

6791. r_3039_complex_formation
   YMR008C_folding [cell envelope] -> r_3039_complex [cytoplasm]

6792. r_3040_complex_formation
   YMR008C_folding [cell envelope] -> r_3040_complex [cytoplasm]

6793. r_3041_complex_formation
   YMR008C_folding [cell envelope] -> r_3041_complex [cytoplasm]

6794. r_3042_complex_formation
   YMR008C_folding [cell envelope] -> r_3042_complex [cytoplasm]

6795. r_3043_complex_formation
   YMR008C_folding [cell envelope] -> r_3043_complex [cytoplasm]

6796. r_3044_complex_formation
   YMR008C_folding [cell envelope] -> r_3044_complex [cytoplasm]

6797. r_3045_complex_formation
   YMR008C_folding [cell envelope] -> r_3045_complex [cytoplasm]

6798. r_3046_2_complex_formation
   YMR008C_folding [cell envelope] -> r_3046_2_complex [cytoplasm]

6799. r_3047_2_complex_formation
   YMR008C_folding [cell envelope] -> r_3047_2_complex [cytoplasm]

6800. r_3048_2_complex_formation
   YMR008C_folding [cell envelope] -> r_3048_2_complex [cytoplasm]

6801. r_3049_2_complex_formation
   YMR008C_folding [cell envelope] -> r_3049_2_complex [cytoplasm]

6802. r_3050_2_complex_formation
   YMR008C_folding [cell envelope] -> r_3050_2_complex [cytoplasm]

6803. r_3051_2_complex_formation
   YMR008C_folding [cell envelope] -> r_3051_2_complex [cytoplasm]

6804. r_3052_2_complex_formation
   YMR008C_folding [cell envelope] -> r_3052_2_complex [cytoplasm]

6805. r_3053_2_complex_formation
   YMR008C_folding [cell envelope] -> r_3053_2_complex [cytoplasm]

6806. r_3054_2_complex_formation
   YMR008C_folding [cell envelope] -> r_3054_2_complex [cytoplasm]

6807. r_3055_2_complex_formation
   YMR008C_folding [cell envelope] -> r_3055_2_complex [cytoplasm]

6808. r_3056_2_complex_formation
   YMR008C_folding [cell envelope] -> r_3056_2_complex [cytoplasm]

6809. r_3057_2_complex_formation
   YMR008C_folding [cell envelope] -> r_3057_2_complex [cytoplasm]

6810. YMR011W_Post_translation_PSTA_sec_BIP_NEFS_complex
   14 H2O [cytoplasm] + 14 ATP [cytoplasm] + YMR011W_translocate_3 [cytoplasm] -> 14 H+ [cytoplasm] + 14 phosphate [cytoplasm] + 14 ADP [cytoplasm] + YMR011W [endoplasmic reticulum]

6811. YMR011W_M9_Survaliancecplx formation of misfoled protein_Yos9p_Hrd1p_Hrd3p (YMR011W_ERADL_sec_Sbh1p_Sss1p_Ssh1p_Cdc48p_Ubx2p_Ufd1p_Npl4p_complex)
   8 Ubiquitin_for_Transfer [cytoplasm] + YMR011W_M9_misf_G5 [endoplasmic reticulum] -> 8 Ubiquitin [cytoplasm] + YMR011W_M9_misf_G6 [cytoplasm]

6812. YMR011W M9 ERAD sec Dsk2p Rad23p Png1p Uba1p complex (YMR011W_ERAD7A_sec_Dsk2p_Rad23p_Png1p_Uba1p_complex)
   YMR011W_M9_misf_G6 [cytoplasm] -> 2 N-acetyl-alpha-D-glucosamine 1-phosphate [cytoplasm] + 7 D-mannose [endoplasmic reticulum] + YMR011W_misfolding [cytoplasm]

6813. YMR011W_M8_COPII_common_ERGLA_Sec12p_Sar1p_Sec23p_Sec24p_Erv29p COPII formation (YMR011W_COPII_ERGL_sec_Sec13p_Sec31p_Sec16p_Sed4p_Sec5p_Sec17p_complex)
   YMR011W_M8_COP_coated [endoplasmic reticulum] -> YMR011W_M8_COP_coated [cytoplasm]

6814. YMR011W_M8_COPII_common_ERGLA_Ypt1p_Uso1p_bug1p_Bet3p_Bet5p_Trs20p_Trs23p_Trs31p_Trs33p COPII fusion (YMR011W_COPII_ERGL_sec_Ypt1p_Uso1p_bug1p_Bet3p_Bet5p_Trs20p_Trs23p_Trs31p_Trs33p_complex)
   H2O [cytoplasm] + GTP [cytoplasm] + YMR011W_M8_COP_coated [cytoplasm] -> H+ [cytoplasm] + phosphate [cytoplasm] + GDP [cytoplasm] + YMR011W_M8 [Golgi]

6815. YMR011W M8 GNG G4 mature LDSV Arf1p Sec3p Sec5p Sec6p Sec8p Sec10p Sec15p Exo70p Exo84p Sec4p Chc1p Clc1p (YMR011W_LDSV_sec_Arf1p_Sec3p_Sec5p_Sec6p_Sec8p_Sec10p_Sec15p_Exo70p_Exo84p_Sec4p_Chc1p_Clc1p_complex)
   H2O [cytoplasm] + GTP [cytoplasm] + YMR011W_M8_GNG_G4_mature [Golgi] -> H+ [cytoplasm] + phosphate [cytoplasm] + GDP [cytoplasm] + YMR011W_folding [cell envelope]

6816. r_1134_13_complex_formation
   YMR011W_folding [cell envelope] -> r_1134_13_complex [cytoplasm]

6817. r_1139_13_complex_formation
   YMR011W_folding [cell envelope] -> r_1139_13_complex [cytoplasm]

6818. r_1166_17_complex_formation
   YMR011W_folding [cell envelope] -> r_1166_17_complex [cytoplasm]

6819. r_1910_13_fwd_complex_formation
   YMR011W_folding [cell envelope] -> r_1910_13_fwd_complex [cytoplasm]

6820. r_1910_13_rvs_complex_formation
   YMR011W_folding [cell envelope] -> r_1910_13_rvs_complex [cytoplasm]

6821. r_4395_13_fwd_complex_formation
   YMR011W_folding [cell envelope] -> r_4395_13_fwd_complex [cytoplasm]

6822. r_4395_13_rvs_complex_formation
   YMR011W_folding [cell envelope] -> r_4395_13_rvs_complex [cytoplasm]

6823. YMR013C_Post_translation_PSTA_sec_BIP_NEFS_complex
   13 H2O [cytoplasm] + 13 ATP [cytoplasm] + YMR013C_translocate_3 [cytoplasm] -> 13 H+ [cytoplasm] + 13 phosphate [cytoplasm] + 13 ADP [cytoplasm] + YMR013C [endoplasmic reticulum]

6824. YMR013C_ERADM_sec_Sbh1p_Sss1p_Ssh1p_Cdc48p_Ubx2p_Ufd1p_Npl4p_complex
   8 Ubiquitin_for_Transfer [cytoplasm] + YMR013C_misf_G5 [endoplasmic reticulum] -> 8 Ubiquitin [cytoplasm] + YMR013C_misf_G6 [cytoplasm]

6825. YMR013C_COPII_common_ERGLA_Sec12p_Sar1p_Sec23p_Sec24p_Erv29p COPII formation (YMR013C_COPII_ERGL_sec_Sec13p_Sec31p_Sec16p_Sed4p_Sec5p_Sec17p_complex)
   YMR013C_COP_coated [endoplasmic reticulum] -> YMR013C_COP_coated [cytoplasm]

6826. YMR013C_COPII_common_ERGLA_Ypt1p_Uso1p_bug1p_Bet3p_Bet5p_Trs20p_Trs23p_Trs31p_Trs33p COPII fusion (YMR013C_COPII_ERGL_sec_Ypt1p_Uso1p_bug1p_Bet3p_Bet5p_Trs20p_Trs23p_Trs31p_Trs33p_complex)
   H2O [cytoplasm] + GTP [cytoplasm] + YMR013C_COP_coated [cytoplasm] -> H+ [cytoplasm] + phosphate [cytoplasm] + GDP [cytoplasm] + YMR013C [Golgi]

6827. YMR013C mature GLER COPI formation Arf1p Gea1p Gea2p Rer1p Erd2p Cop1p Sec26p Sec27p Sec21p Ret2p Sec28p Ret3p (YMR013C_GLER_COPI_formation_sec_Arf1p_Gea1p_Gea2p_Rer1p_Erd2p_Cop1p_Sec26p_Sec27p_Sec21p_Ret2p_Sec28p_Ret3p_complex)
   2 H2O [cytoplasm] + 2 GTP [cytoplasm] + YMR013C_mature [Golgi] -> 2 H+ [cytoplasm] + 2 phosphate [cytoplasm] + 2 GDP [cytoplasm] + YMR013C_mature_COPI_G1 [cytoplasm]

6828. YMR013C mature GLER COPI uncoating and fission Rer1p Ret2p Cop1p Sec27p Sec21p Bet1p (YMR013C_GLER_COPI_uncoating_and_fission_sec_Rer1p_Ret2p_Cop1p_Sec27p_Sec21p_Bet1p_complex)
   YMR013C_mature_COPI_G1 [cytoplasm] -> YMR013C_mature [endoplasmic reticulum]

6829. YMR013C_mature_GLER3_final demand (YMR013C_GLER3_Final_demand)
   YMR013C_mature [endoplasmic reticulum] -> YMR013C_folding [endoplasmic reticulum membrane]

6830. r_0360_complex_formation
   YMR013C_folding [endoplasmic reticulum membrane] -> r_0360_complex [cytoplasm]

6831. r_4672_complex_formation
   YMR013C_folding [endoplasmic reticulum membrane] -> r_4672_complex [cytoplasm]

6832. YMR015C_Post_translation_PSTA_sec_BIP_NEFS_complex
   13 H2O [cytoplasm] + 13 ATP [cytoplasm] + YMR015C_translocate_3 [cytoplasm] -> 13 H+ [cytoplasm] + 13 phosphate [cytoplasm] + 13 ADP [cytoplasm] + YMR015C [endoplasmic reticulum]

6833. YMR015C_Survaliancecplx formation of misfoled protein_Yos9p_Hrd1p_Hrd3p (YMR015C_ERADL_sec_Sbh1p_Sss1p_Ssh1p_Cdc48p_Ubx2p_Ufd1p_Npl4p_complex)
   8 Ubiquitin_for_Transfer [cytoplasm] + YMR015C_misf_G5 [endoplasmic reticulum] -> 8 Ubiquitin [cytoplasm] + YMR015C_misf_G6 [cytoplasm]

6834. YMR015C_COPII_common_ERGLA_Sec12p_Sar1p_Sec23p_Sec24p_Erv29p COPII formation (YMR015C_COPII_ERGL_sec_Sec13p_Sec31p_Sec16p_Sed4p_Sec5p_Sec17p_complex)
   YMR015C_COP_coated [endoplasmic reticulum] -> YMR015C_COP_coated [cytoplasm]

6835. YMR015C_COPII_common_ERGLA_Ypt1p_Uso1p_bug1p_Bet3p_Bet5p_Trs20p_Trs23p_Trs31p_Trs33p COPII fusion (YMR015C_COPII_ERGL_sec_Ypt1p_Uso1p_bug1p_Bet3p_Bet5p_Trs20p_Trs23p_Trs31p_Trs33p_complex)
   H2O [cytoplasm] + GTP [cytoplasm] + YMR015C_COP_coated [cytoplasm] -> H+ [cytoplasm] + phosphate [cytoplasm] + GDP [cytoplasm] + YMR015C [Golgi]